GCA_001077535.2 (dienerlab/2026_strain_course): L-carnitine degradation III
Organism: an organism or community that the file does not name
4 reactions and 4 genes.

1. (S)-malate:NAD+ oxidoreductase (decarboxylating) (rxn00159_c0), EC 1.1.1.38
   NAD + L-Malate => CO2 + Pyruvate + NADH  (cytosol)
   Genes: CP011968_1_974

2. oxaloacetate carboxy-lyase (pyruvate-forming) (rxn00162_c0), EC 1.1.1.40
   H+ + Oxaloacetate => CO2 + Pyruvate  (cytosol)
   Genes: CP011968_1_24 or CP011968_1_886 or CP011968_1_974

3. Acetaldehyde:NADP+ oxidoreductase (rxn00507_c0), EC 1.2.1.5
   H2O + NADP + Acetaldehyde => 2 H+ + NADPH + Acetate  (cytosol)
   Genes: CP011968_1_621

4. 6-Oxohexanoate:NADP oxidoreductase (rxn03455_c0), EC 1.2.1.63
   H2O + NADP + 6-Oxohexanoate <=> 2 H+ + NADPH + Adipate  (cytosol)
   Genes: CP011968_1_621